Folate biosynthesis in Alloalcanivorax dieselolei B5
Subsystem of KBase model GCF_000300005.1, a genome-scale metabolic model of Alloalcanivorax dieselolei B5. It holds 13 reactions and 14 genes.
The model file names no subsystems; reactions are grouped by the subsystem or pathway that their identifiers have in BiGG, VMH, KEGG or MetaCyc, so a group may be only a fragment of its pathway.

reaction | equation | compartment | EC | gene rule | PMID
chorismate:L-glutamine aminotransferase | L-Glutamine + Chorismate <-> L-Glutamate + ADC | cytosol | 2.6.1.85 | B5T_RS04920 or B5T_RS04920 or B5T_RS11665 | -
7,8-dihydropteroate:L-glutamate ligase (ADP-forming) | ATP + L-Glutamate + Dihydropteroate -> ADP + Phosphate + H+ + Dihydrofolate | cytosol | 6.3.2.12, 6.3.2.17 | B5T_RS12995 | -
Tetrahydrofolate:L-glutamate gamma-ligase (ADP-forming) | ATP + L-Glutamate + Tetrahydrofolate -> ADP + Phosphate + H+ + THF-L-glutamate | cytosol | 6.3.2.17 | B5T_RS12995 | -
4-amino-4-deoxychorismate pyruvate-lyase | ADC -> Pyruvate + H+ + ABEE | cytosol | 4.1.3.38 | B5T_RS13480 and B5T_RS07065 | -
2-amino-4-hydroxy-6-hydroxymethyl-7,8-dihydropteridine-diphosphate:4-aminobenzoate 2-amino-4-hydroxydihydropteridine-6-methenyltransferase | ABEE + 2-Amino-4-hydroxy-6-hydroxymethyl-7-8-dihydropteridinediphosphate -> PPi + H+ + Dihydropteroate | cytosol | 2.5.1.15 | B5T_RS19180 | -
2-amino-4-hydroxy-6-hydroxymethyl-7,8-dihydropteridine:4-aminobenzoate 2-amino-4-hydroxydihydropteridine-6-methenyltransferase | ABEE + 6-hydroxymethyl dihydropterin <-> H2O + Dihydropteroate | cytosol | 2.5.1.15 | B5T_RS19180 | -
GTP 8,9-hydrolase | H2O + GTP -> Formamidopyrimidine nucleoside triphosphate | cytosol | 3.5.4.16 | B5T_RS04375 | -
formamidopyrimidine nucleoside triphosphate amidohydrolase | H2O + Formamidopyrimidine nucleoside triphosphate <-> Formate + H+ + 2,5-Diaminopyrimidine nucleoside triphosphate | cytosol | 3.5.4.16 | B5T_RS04375 | -
2,5-Diaminopyrimidine nucleoside triphosphate mutase | 2,5-Diaminopyrimidine nucleoside triphosphate <-> 2,5-Diamino-6-(5'-triphosphoryl-3',4'-trihydroxy-2'-oxopentyl)- amino-4-oxopyrimidine | cytosol | 3.5.4.16 | B5T_RS04375 | -
2-Amino-4-hydroxy-6-(erythro-1,2,3-trihydroxypropyl) dihydropteridine triphosphate hydrolase | 2,5-Diamino-6-(5'-triphosphoryl-3',4'-trihydroxy-2'-oxopentyl)- amino-4-oxopyrimidine -> H2O + 7,8-Dihydroneopterin 3'-triphosphate | cytosol | 3.5.4.16 | B5T_RS04375 | -
2-Amino-4-hydroxy-6-(erythro-1,2,3-trihydroxypropyl) dihydropteridine triphosphate phosphohydrolase (alkaline optimum) | 3 H2O + 7,8-Dihydroneopterin 3'-triphosphate -> 3 Phosphate + 3 H+ + Dihydroneopterin | cytosol | 3.1.3.1 | B5T_RS03835 and B5T_RS02745 and B5T_RS03840 and B5T_RS03845 | -
2-amino-4-hydroxy-6-(D-erythro-1,2,3-trihydroxypropyl)-7,8-dihydropteridine glycolaldehyde-lyase | Dihydroneopterin <-> Glycolaldehyde + 6-hydroxymethyl dihydropterin | cytosol | 4.1.2.25 | B5T_RS04765 | -
ATP:2-amino-4-hydroxy-6-hydroxymethyl-7,8-dihydropteridine 6'-pyrophosphotransferase | ATP + 6-hydroxymethyl dihydropterin <-> AMP + H+ + 2-Amino-4-hydroxy-6-hydroxymethyl-7-8-dihydropteridinediphosphate | cytosol | 2.7.6.3 | B5T_RS04770 and B5T_RS19065 | -

Genes: B5T_RS19180, B5T_RS04765, B5T_RS04375, B5T_RS04770, B5T_RS19065, B5T_RS03835, B5T_RS02745, B5T_RS03840, B5T_RS03845, B5T_RS13480, B5T_RS07065, B5T_RS04920, B5T_RS11665, B5T_RS12995